Inositol phosphate metabolism in Staphylococcus aureus Bmb9393
Subsystem of 1321369.3 (emmamglass/PATHGENN), a genome-scale metabolic model of Staphylococcus aureus Bmb9393. It holds 3 reactions and 4 genes.
The model file names no subsystems; reactions are grouped by the subsystem or pathway that their identifiers have in BiGG, VMH, KEGG or MetaCyc, so a group may be only a fragment of its pathway.
Gene identifiers with a prefix, such as pswu:SY83_02090, appear to be sequence matches in KEGG and can belong to other species.

- (+)-chiro-inositol + NAD <-> (2R,3R,4S,5S,6R)-2,3,4,5,6-pentahydroxycyclohexanone + NADH + H+ in the cytosol. D-Chiro-Inositol:Nad+ Oxidoreductase (EC 1.1.1.18, 1.1.1.369), encoded by pswu:SY83_02090 or muh:HYN43_022425.
- Inositol 1-phosphate + H2O -> Phosphate + L-Inositol in the cytosol. 1D-myo-Inositol 1-phosphate phosphohydrolase (EC 3.1.3.25), encoded by sac:SACOL1116 or suk:SAA6008_02346.
- Inositol 4-phosphate + H2O -> Phosphate + L-Inositol in the cytosol. 1D-myo-Inositol 4-phosphate phosphohydrolase (EC 3.1.3.25), encoded by sac:SACOL1116 or suk:SAA6008_02346.